AP022324 (sDiegoMart/coralme): Glycerophospholipid metabolism
Organism: an organism or community that the file does not name
117 reactions and 19 genes.
The model file names no subsystems; reactions are grouped by the subsystem or pathway that their identifiers have in BiGG, VMH, KEGG or MetaCyc, so a group may be only a fragment of its pathway.

1. Acyl-(acyl carrier protein):phosphate acyltransferase (C12:0), EC 2.3.1.15
   Phosphate + H+ + Dodecanoyl-ACP (n-C12:0ACP) -> Acyl carrier protein + Dodecanoly-phosphate (n-C12:0)  (cytosol)
   Genes: G_PA14_25670 [PPTS312_19410] and G_PA14_25640 [PPTS312_19380]

2. Acyl-phosphate:glycerol-3-phosphate acyltransferase (C12:0), EC 2.3.1.15
   Dodecanoly-phosphate (n-C12:0) + Glycerol 3-phosphate -> Phosphate + H+ + 1-dodecanoyl-sn-glycerol 3-phosphate  (cytosol)
   Genes: G_PA14_07580 [PPTS312_08830]

3. 1-tetradecanoyl-sn-glycerol 3-phosphate O-acyltransferase (n-C12:0), EC 2.3.1.51
   Dodecanoyl-ACP (n-C12:0ACP) + 1-dodecanoyl-sn-glycerol 3-phosphate -> Acyl carrier protein + 1,2-didodecanoyl-sn-glycerol 3-phosphate  (cytosol)
   Genes: G_PA14_00060 [PPTS312_05240] or G_PA14_56570 [PPTS312_45630]

4. CDP-diacylglycerol synthetase (n-C12:0), EC 2.7.7.41
   H+ + CTP + 1,2-didodecanoyl-sn-glycerol 3-phosphate -> Diphosphate + CDP-1,2-didodecanoylglycerol  (cytosol)
   Genes: G_PA14_17120 [PPTS312_16320]

5. Phosphatidylglycerol synthase (n-C12:0), EC 2.7.8.5
   Glycerol 3-phosphate + CDP-1,2-didodecanoylglycerol -> H+ + CMP + Phosphatidylglycerophosphate (didodecanoyl, n-C12:0)  (cytosol)
   Genes: G_PA14_30670 [PPTS312_37880]

6. Phosphatidylglycerol phosphate phosphatase (n-C14:0), EC 3.1.3.27
   H2O + Phosphatidylglycerophosphate (didodecanoyl, n-C12:0) -> Phosphate + Phosphatidylglycerol (didodecanoyl, n-C12:0)  (cytosol)
   Genes: G_PA14_11470 [PPTS312_10100]

7. Phosphatidylserine syntase (n-C12:0), EC 2.7.8.8
   L-Serine + CDP-1,2-didodecanoylglycerol -> H+ + CMP + Phosphatidylserine (didodecanoyl, n-C12:0)  (cytosol)
   Genes: G_PA14_62120 [PPTS312_47740]

8. Phosphatidylserine decarboxylase (n-C12:0), EC 4.1.1.65
   H+ + Phosphatidylserine (didodecanoyl, n-C12:0) -> Phosphatidylethanolamine (didodecanoyl, n-C12:0) + CO2  (cytosol)
   Genes: G_PA14_65500 [PPTS312_50480]

9. Acyl-(acyl carrier protein):phosphate acyltransferase (C14:0), EC 2.3.1.15
   Phosphate + H+ + Myristoyl-ACP (n-C14:0ACP) -> Acyl carrier protein + Tetradecanoyl-phosphate (n-C14:0)  (cytosol)
   Genes: G_PA14_25670 [PPTS312_19410] and G_PA14_25640 [PPTS312_19380]

10. Acyl-phosphate:glycerol-3-phosphate acyltransferase (C14:0), EC 2.3.1.15
   Tetradecanoyl-phosphate (n-C14:0) + Glycerol 3-phosphate -> Phosphate + H+ + 1-tetradecanoyl-sn-glycerol 3-phosphate  (cytosol)
   Genes: G_PA14_07580 [PPTS312_08830]

11. 1-tetradecanoyl-sn-glycerol 3-phosphate O-acyltransferase (n-C14:0), EC 2.3.1.51
   Myristoyl-ACP (n-C14:0ACP) + 1-tetradecanoyl-sn-glycerol 3-phosphate -> Acyl carrier protein + 1,2-ditetradecanoyl-sn-glycerol 3-phosphate  (cytosol)
   Genes: G_PA14_00060 [PPTS312_05240] or G_PA14_56570 [PPTS312_45630]

12. CDP-diacylglycerol synthetase (n-C14:0), EC 2.7.7.41
   H+ + CTP + 1,2-ditetradecanoyl-sn-glycerol 3-phosphate -> Diphosphate + CDP-1,2-ditetradecanoylglycerol  (cytosol)
   Genes: G_PA14_17120 [PPTS312_16320]

13. Phosphatidylglycerol synthase (n-C14:0), EC 2.7.8.5
   Glycerol 3-phosphate + CDP-1,2-ditetradecanoylglycerol -> H+ + CMP + Phosphatidylglycerophosphate (ditetradecanoyl, n-C14:0)  (cytosol)
   Genes: G_PA14_30670 [PPTS312_37880]

14. Phosphatidylserine syntase (n-C14:0), EC 2.7.8.8
   L-Serine + CDP-1,2-ditetradecanoylglycerol -> H+ + CMP + Phosphatidylserine (ditetradecanoyl, n-C14:0)  (cytosol)
   Genes: G_PA14_62120 [PPTS312_47740]

15. Phosphatidylserine decarboxylase (n-C14:0), EC 4.1.1.65
   H+ + Phosphatidylserine (ditetradecanoyl, n-C14:0) -> Phosphatidylethanolamine (ditetradecanoyl, n-C14:0) + CO2  (cytosol)
   Genes: G_PA14_65500 [PPTS312_50480]

16. Acyl-(acyl carrier protein):phosphate acyltransferase (C14:1), EC 2.3.1.15
   Phosphate + H+ + Cis-tetradec-7-enoyl-[acyl-carrier protein] (n-C14:1) -> Acyl carrier protein + Tetradecanoyl-phosphate (n-C14:1)  (cytosol)
   Genes: G_PA14_25670 [PPTS312_19410] and G_PA14_25640 [PPTS312_19380]

17. Acyl-phosphate:glycerol-3-phosphate acyltransferase (C14:1), EC 2.3.1.15
   Tetradecanoyl-phosphate (n-C14:1) + Glycerol 3-phosphate -> Phosphate + H+ + 1-tetradec-7-enoyl-sn-glycerol 3-phosphate  (cytosol)
   Genes: G_PA14_07580 [PPTS312_08830]

18. 1-tetradec-7-enoyl-sn-glycerol 3-phosphate O-acyltransferase (n-C14:1), EC 2.3.1.51
   Cis-tetradec-7-enoyl-[acyl-carrier protein] (n-C14:1) + 1-tetradec-7-enoyl-sn-glycerol 3-phosphate -> Acyl carrier protein + 1,2-ditetradec-7-enoyl-sn-glycerol 3-phosphate  (cytosol)
   Genes: G_PA14_00060 [PPTS312_05240] or G_PA14_56570 [PPTS312_45630]

19. CDP-diacylglycerol synthetase (n-C14:1), EC 2.7.7.41
   H+ + CTP + 1,2-ditetradec-7-enoyl-sn-glycerol 3-phosphate -> Diphosphate + CDP-1,2-ditetradec-7-enoylglycerol  (cytosol)
   Genes: G_PA14_17120 [PPTS312_16320]

20. Phosphatidylglycerol synthase (n-C14:1), EC 2.7.8.5
   Glycerol 3-phosphate + CDP-1,2-ditetradec-7-enoylglycerol -> H+ + CMP + Phosphatidylglycerophosphate (ditetradec-7-enoyl, n-C14:1)  (cytosol)
   Genes: G_PA14_30670 [PPTS312_37880]

21. Phosphatidylserine syntase (n-C14:1), EC 2.7.8.8
   L-Serine + CDP-1,2-ditetradec-7-enoylglycerol -> H+ + CMP + Phosphatidylserine (ditetradec-7-enoyl, n-C14:1)  (cytosol)
   Genes: G_PA14_62120 [PPTS312_47740]

22. Phosphatidylserine decarboxylase (n-C14:1), EC 4.1.1.65
   H+ + Phosphatidylserine (ditetradec-7-enoyl, n-C14:1) -> Phosphatidylethanolamine (ditetradec-7-enoyl, n-C14:1) + CO2  (cytosol)
   Genes: G_PA14_65500 [PPTS312_50480]

23. Acyl-(acyl carrier protein):phosphate acyltransferase (C16:0), EC 2.3.1.15
   Phosphate + H+ + Palmitoyl-ACP (n-C16:0ACP) -> Acyl carrier protein + Hexadecanoyl-phosphate (n-C16:0)  (cytosol)
   Genes: G_PA14_25670 [PPTS312_19410] and G_PA14_25640 [PPTS312_19380]

24. Acyl-phosphate:glycerol-3-phosphate acyltransferase (C16:0), EC 2.3.1.15
   Hexadecanoyl-phosphate (n-C16:0) + Glycerol 3-phosphate -> Phosphate + H+ + 1-hexadecanoyl-sn-glycerol 3-phosphate  (cytosol)
   Genes: G_PA14_07580 [PPTS312_08830]

25. 1-hexadecanoyl-sn-glycerol 3-phosphate O-acyltransferase (n-C16:0), EC 2.3.1.51
   Palmitoyl-ACP (n-C16:0ACP) + 1-hexadecanoyl-sn-glycerol 3-phosphate -> Acyl carrier protein + 1,2-dihexadecanoyl-sn-glycerol 3-phosphate  (cytosol)
   Genes: G_PA14_00060 [PPTS312_05240] or G_PA14_56570 [PPTS312_45630]

26. CDP-diacylglycerol synthetase (n-C16:0), EC 2.7.7.41
   H+ + CTP + 1,2-dihexadecanoyl-sn-glycerol 3-phosphate -> Diphosphate + CDP-1,2-dihexadecanoylglycerol  (cytosol)
   Genes: G_PA14_17120 [PPTS312_16320]

27. Phosphatidylglycerol synthase (n-C16:0), EC 2.7.8.5
   Glycerol 3-phosphate + CDP-1,2-dihexadecanoylglycerol -> H+ + CMP + Phosphatidylglycerophosphate (dihexadecanoyl, n-C16:0)  (cytosol)
   Genes: G_PA14_30670 [PPTS312_37880]

28. Phosphatidylglycerol phosphate phosphatase (n-C16:0), EC 3.1.3.27
   H2O + Phosphatidylglycerophosphate (dihexadecanoyl, n-C16:0) -> Phosphate + Phosphatidylglycerol (dihexadecanoyl, n-C16:0)  (cytosol)
   Genes: G_PA14_11470 [PPTS312_10100]

29. Phosphatidylserine syntase (n-C16:0), EC 2.7.8.8
   L-Serine + CDP-1,2-dihexadecanoylglycerol -> H+ + CMP + Phosphatidylserine (dihexadecanoyl, n-C16:0)  (cytosol)
   Genes: G_PA14_62120 [PPTS312_47740]

30. Phosphatidylserine decarboxylase (n-C16:0), EC 4.1.1.65
   H+ + Phosphatidylserine (dihexadecanoyl, n-C16:0) -> Phosphatidylethanolamine (dihexadecanoyl, n-C16:0) + CO2  (cytosol)
   Genes: G_PA14_65500 [PPTS312_50480]

31. Acyl-(acyl carrier protein):phosphate acyltransferase (C16:1), EC 2.3.1.15
   Phosphate + H+ + Cis-hexadec-9-enoyl-[acyl-carrier protein] (n-C16:1) -> Acyl carrier protein + Hexadecanoyl-phosphate (n-C16:1)  (cytosol)
   Genes: G_PA14_25670 [PPTS312_19410] and G_PA14_25640 [PPTS312_19380]

32. Acyl-phosphate:glycerol-3-phosphate acyltransferase (C16:1), EC 2.3.1.15
   Hexadecanoyl-phosphate (n-C16:1) + Glycerol 3-phosphate -> Phosphate + H+ + 1-hexadec-9-enoyl-sn-glycerol 3-phosphate  (cytosol)
   Genes: G_PA14_07580 [PPTS312_08830]

33. 1-hexadec-7-enoyl-sn-glycerol 3-phosphate O-acyltransferase (n-C16:1), EC 2.3.1.51
   Cis-hexadec-9-enoyl-[acyl-carrier protein] (n-C16:1) + 1-hexadec-9-enoyl-sn-glycerol 3-phosphate -> Acyl carrier protein + 1,2-dihexadec-9-enoyl-sn-glycerol 3-phosphate  (cytosol)
   Genes: G_PA14_00060 [PPTS312_05240] or G_PA14_56570 [PPTS312_45630]

34. CDP-diacylglycerol synthetase (n-C16:1), EC 2.7.7.41
   H+ + CTP + 1,2-dihexadec-9-enoyl-sn-glycerol 3-phosphate -> Diphosphate + CDP-1,2-dihexadec-9-enoylglycerol  (cytosol)
   Genes: G_PA14_17120 [PPTS312_16320]

35. Phosphatidylglycerol synthase (n-C16:1), EC 2.7.8.5
   Glycerol 3-phosphate + CDP-1,2-dihexadec-9-enoylglycerol -> H+ + CMP + Phosphatidylglycerophosphate (dihexadec-9-enoyl, n-C16:1)  (cytosol)
   Genes: G_PA14_30670 [PPTS312_37880]

36. Phosphatidylglycerol phosphate phosphatase (n-C16:1), EC 3.1.3.27
   H2O + Phosphatidylglycerophosphate (dihexadec-9-enoyl, n-C16:1) -> Phosphate + Phosphatidylglycerol (dihexadec-9-enoyl, n-C16:1)  (cytosol)
   Genes: G_PA14_11470 [PPTS312_10100]

37. Phosphatidylserine syntase (n-C16:1), EC 2.7.8.8
   L-Serine + CDP-1,2-dihexadec-9-enoylglycerol -> H+ + CMP + Phosphatidylserine (dihexadec-9-enoyl, n-C16:1)  (cytosol)
   Genes: G_PA14_62120 [PPTS312_47740]

38. Phosphatidylserine decarboxylase (n-C16:1), EC 4.1.1.65
   H+ + Phosphatidylserine (dihexadec-9-enoyl, n-C16:1) -> Phosphatidylethanolamine (dihexadec-9enoyl, n-C16:1) + CO2  (cytosol)
   Genes: G_PA14_65500 [PPTS312_50480]

39. Phosphatidate phosphatase (n-C16:1)
   H2O + 1,2-dihexadec-9-enoyl-sn-glycerol 3-phosphate -> Phosphate + 1,2-Diacyl-sn-glycerol (dihexadec-9-enoyl, n-C16:1)  (cytosol)

40. Diacylglycerol kinase (n-C16:1), EC 2.7.1.107
   ATP + 1,2-Diacyl-sn-glycerol (dihexadec-9-enoyl, n-C16:1) -> ADP + H+ + 1,2-dihexadec-9-enoyl-sn-glycerol 3-phosphate  (cytosol)
   Genes: G_PA14_17675 [PPTS312_16700]

41. Acyl-(acyl carrier protein):phosphate acyltransferase (C18:0), EC 2.3.1.15
   Phosphate + H+ + Octadecanoyl-ACP (n-C18:0ACP) -> Acyl carrier protein + Octadecanoyl-phosphate (n-C18:0)  (cytosol)
   Genes: G_PA14_25670 [PPTS312_19410] and G_PA14_25640 [PPTS312_19380]

42. Acyl-phosphate:glycerol-3-phosphate acyltransferase (C18:0), EC 2.3.1.15
   Octadecanoyl-phosphate (n-C18:0) + Glycerol 3-phosphate -> Phosphate + H+ + 1-octadecanoyl-sn-glycerol 3-phosphate  (cytosol)
   Genes: G_PA14_07580 [PPTS312_08830]

43. 1-octadecanoyl-sn-glycerol 3-phosphate O-acyltransferase (n-C18:0), EC 2.3.1.51
   Octadecanoyl-ACP (n-C18:0ACP) + 1-octadecanoyl-sn-glycerol 3-phosphate -> Acyl carrier protein + 1,2-dioctadecanoyl-sn-glycerol 3-phosphate  (cytosol)
   Genes: G_PA14_00060 [PPTS312_05240] or G_PA14_56570 [PPTS312_45630]

44. CDP-diacylglycerol synthetase (n-C18:0), EC 2.7.7.41
   H+ + CTP + 1,2-dioctadecanoyl-sn-glycerol 3-phosphate -> Diphosphate + CDP-1,2-dioctadecanoylglycerol  (cytosol)
   Genes: G_PA14_17120 [PPTS312_16320]

45. Phosphatidylglycerol synthase (n-C18:0), EC 2.7.8.5
   Glycerol 3-phosphate + CDP-1,2-dioctadecanoylglycerol -> H+ + CMP + Phosphatidylglycerophosphate (dioctadecanoyl, n-C18:0)  (cytosol)
   Genes: G_PA14_30670 [PPTS312_37880]

46. Phosphatidylglycerol phosphate phosphatase (n-C18:0), EC 3.1.3.27
   H2O + Phosphatidylglycerophosphate (dioctadecanoyl, n-C18:0) -> Phosphate + Phosphatidylglycerol (dioctadecanoyl, n-C18:0)  (cytosol)
   Genes: G_PA14_11470 [PPTS312_10100]

47. Phosphatidylserine syntase (n-C18:0), EC 2.7.8.8
   L-Serine + CDP-1,2-dioctadecanoylglycerol -> H+ + CMP + Phosphatidylserine (dioctadecanoyl, n-C18:0)  (cytosol)
   Genes: G_PA14_62120 [PPTS312_47740]

48. Phosphatidylserine decarboxylase (n-C18:0), EC 4.1.1.65
   H+ + Phosphatidylserine (dioctadecanoyl, n-C18:0) -> Phosphatidylethanolamine (dioctadecanoyl, n-C18:0) + CO2  (cytosol)
   Genes: G_PA14_65500 [PPTS312_50480]

49. Acyl-(acyl carrier protein):phosphate acyltransferase (C18:1), EC 2.3.1.15
   Phosphate + H+ + Cis-octadec-11-enoyl-[acyl-carrier protein] (n-C18:1) -> Acyl carrier protein + Octadecanoyl-phosphate (n-C18:1)  (cytosol)
   Genes: G_PA14_25670 [PPTS312_19410] and G_PA14_25640 [PPTS312_19380]

50. Acyl-phosphate:glycerol-3-phosphate acyltransferase (C18:1), EC 2.3.1.15
   Octadecanoyl-phosphate (n-C18:1) + Glycerol 3-phosphate -> Phosphate + H+ + 1-octadec-11-enoyl-sn-glycerol 3-phosphate  (cytosol)
   Genes: G_PA14_07580 [PPTS312_08830]

51. 1-octadec-7-enoyl-sn-glycerol 3-phosphate O-acyltransferase (n-C18:1), EC 2.3.1.51
   Cis-octadec-11-enoyl-[acyl-carrier protein] (n-C18:1) + 1-octadec-11-enoyl-sn-glycerol 3-phosphate -> Acyl carrier protein + 1,2-dioctadec-11-enoyl-sn-glycerol 3-phosphate  (cytosol)
   Genes: G_PA14_00060 [PPTS312_05240] or G_PA14_56570 [PPTS312_45630]

52. CDP-diacylglycerol synthetase (n-C18:1), EC 2.7.7.41
   H+ + CTP + 1,2-dioctadec-11-enoyl-sn-glycerol 3-phosphate -> Diphosphate + CDP-1,2-dioctadec-11-enoylglycerol  (cytosol)
   Genes: G_PA14_17120 [PPTS312_16320]

53. Phosphatidylglycerol synthase (n-C18:1), EC 2.7.8.5
   Glycerol 3-phosphate + CDP-1,2-dioctadec-11-enoylglycerol -> H+ + CMP + Phosphatidylglycerophosphate (dioctadec-11-enoyl, n-C18:1)  (cytosol)
   Genes: G_PA14_30670 [PPTS312_37880]

54. Phosphatidylglycerol phosphate phosphatase (n-C18:1), EC 3.1.3.27
   H2O + Phosphatidylglycerophosphate (dioctadec-11-enoyl, n-C18:1) -> Phosphate + Phosphatidylglycerol (dioctadec-11-enoyl, n-C18:1)  (cytosol)
   Genes: G_PA14_11470 [PPTS312_10100]

55. Phosphatidylserine syntase (n-C18:1), EC 2.7.8.8
   L-Serine + CDP-1,2-dioctadec-11-enoylglycerol -> H+ + CMP + Phosphatidylserine (dioctadec-11-enoyl, n-C18:1)  (cytosol)
   Genes: G_PA14_62120 [PPTS312_47740]

56. Phosphatidylserine decarboxylase (n-C18:1), EC 4.1.1.65
   H+ + Phosphatidylserine (dioctadec-11-enoyl, n-C18:1) -> Phosphatidylethanolamine (dioctadec-11-enoyl, n-C18:1) + CO2  (cytosol)
   Genes: G_PA14_65500 [PPTS312_50480]

57. Phosphatidate phosphatase (n-C18:1)
   H2O + 1,2-dioctadec-11-enoyl-sn-glycerol 3-phosphate -> Phosphate + 1,2-Diacyl-sn-glycerol (dioctadec-11-enoyl, n-C18:1)  (cytosol)

58. Diacylglycerol kinase (n-C18:1), EC 2.7.1.107
   ATP + 1,2-Diacyl-sn-glycerol (dioctadec-11-enoyl, n-C18:1) -> ADP + H+ + 1,2-dioctadec-11-enoyl-sn-glycerol 3-phosphate  (cytosol)
   Genes: G_PA14_17675 [PPTS312_16700]

59. Diacylglycerol kinase (n-C12:0), EC 2.7.1.107
   ATP + 1,2-Diacyl-sn-glycerol (didodecanoyl, n-C12:0) -> ADP + H+ + 1,2-didodecanoyl-sn-glycerol 3-phosphate  (cytosol)
   Genes: G_PA14_17675 [PPTS312_16700]

60. Diacylglycerol kinase (n-C14:0), EC 2.7.1.107
   ATP + 1,2-Diacyl-sn-glycerol (ditetradecanoyl, n-C14:0) -> ADP + H+ + 1,2-ditetradecanoyl-sn-glycerol 3-phosphate  (cytosol)
   Genes: G_PA14_17675 [PPTS312_16700]

61. Diacylglycerol kinase (n-C14:1), EC 2.7.1.107
   ATP + 1,2-Diacyl-sn-glycerol (ditetradec-7-enoyl, n-C14:1) -> ADP + H+ + 1,2-ditetradec-7-enoyl-sn-glycerol 3-phosphate  (cytosol)
   Genes: G_PA14_17675 [PPTS312_16700]

62. Diacylglycerol kinase (n-C16:0), EC 2.7.1.107
   ATP + 1,2-Diacyl-sn-glycerol (dihexadecanoyl, n-C16:0) -> ADP + H+ + 1,2-dihexadecanoyl-sn-glycerol 3-phosphate  (cytosol)
   Genes: G_PA14_17675 [PPTS312_16700]

63. Diacylglycerol kinase (n-C18:0), EC 2.7.1.107
   ATP + 1,2-Diacyl-sn-glycerol (dioctadecanoyl, n-C18:0) -> ADP + H+ + 1,2-dioctadecanoyl-sn-glycerol 3-phosphate  (cytosol)
   Genes: G_PA14_17675 [PPTS312_16700]

64. Glycerophosphodiester phosphodiesterase (Glycerophosphocholine), EC 3.1.4.2, 3.1.4.46
   H2O + Sn-Glycero-3-phosphocholine -> H+ + Glycerol 3-phosphate + Choline  (cytosol)
   Genes: G_PA14_25400 [PPTS312_21030]

65. Glycerol-3-phosphate acyltransferase (C12:0), EC 2.3.1.15
   Dodecanoyl-ACP (n-C12:0ACP) + Glycerol 3-phosphate -> Acyl carrier protein + 1-dodecanoyl-sn-glycerol 3-phosphate  (cytosol)
   Genes: G_PA14_16860 [PPTS312_16110]

66. Glycerol-3-phosphate acyltransferase (C14:0), EC 2.3.1.15
   Myristoyl-ACP (n-C14:0ACP) + Glycerol 3-phosphate -> Acyl carrier protein + 1-tetradecanoyl-sn-glycerol 3-phosphate  (cytosol)
   Genes: G_PA14_16860 [PPTS312_16110]

67. Glycerol-3-phosphate acyltransferase (C14:1), EC 2.3.1.15
   Cis-tetradec-7-enoyl-[acyl-carrier protein] (n-C14:1) + Glycerol 3-phosphate -> Acyl carrier protein + 1-tetradec-7-enoyl-sn-glycerol 3-phosphate  (cytosol)
   Genes: G_PA14_16860 [PPTS312_16110]

68. Glycerol-3-phosphate acyltransferase (C16:0), EC 2.3.1.15
   Palmitoyl-ACP (n-C16:0ACP) + Glycerol 3-phosphate -> Acyl carrier protein + 1-hexadecanoyl-sn-glycerol 3-phosphate  (cytosol)
   Genes: G_PA14_16860 [PPTS312_16110]

69. Glycerol-3-phosphate acyltransferase (C16:1), EC 2.3.1.15
   Cis-hexadec-9-enoyl-[acyl-carrier protein] (n-C16:1) + Glycerol 3-phosphate -> Acyl carrier protein + 1-hexadec-9-enoyl-sn-glycerol 3-phosphate  (cytosol)
   Genes: G_PA14_16860 [PPTS312_16110]

70. Glycerol-3-phosphate acyltransferase (C18:0), EC 2.3.1.15
   Octadecanoyl-ACP (n-C18:0ACP) + Glycerol 3-phosphate -> Acyl carrier protein + 1-octadecanoyl-sn-glycerol 3-phosphate  (cytosol)
   Genes: G_PA14_16860 [PPTS312_16110]

71. Glycerol-3-phosphate acyltransferase (C18:1), EC 2.3.1.15
   Cis-octadec-11-enoyl-[acyl-carrier protein] (n-C18:1) + Glycerol 3-phosphate -> Acyl carrier protein + 1-octadec-11-enoyl-sn-glycerol 3-phosphate  (cytosol)
   Genes: G_PA14_16860 [PPTS312_16110]

72. Glycerophosphodiester phosphodiesterase (Glycerophosphoserine), EC 3.1.4.46
   H2O + Glycerophosphoserine -> H+ + L-Serine + Glycerol 3-phosphate  (cytosol)
   Genes: G_PA14_25400 [PPTS312_21030]

73. Glycerophosphodiester phosphodiesterase (Glycerophosphoglycerol), EC 3.1.4.46
   H2O + Glycerophosphoglycerol -> H+ + Glycerol + Glycerol 3-phosphate  (cytosol)
   Genes: G_PA14_25400 [PPTS312_21030]

74. Glycerophosphodiester phosphodiesterase (Glycerophosphoinositol), EC 3.1.4.44, 3.1.4.46
   H2O + Sn-Glycero-3-phospho-1-inositol -> H+ + Myo-Inositol + Glycerol 3-phosphate  (cytosol)
   Genes: G_PA14_25400 [PPTS312_21030]

75. Lysophospholipase L1 (2-acylglycerophosphotidate, n-C12:0) (periplasm), EC 3.1.1.5, 3.1.2.-
   H2O + 1-dodecanoyl-sn-glycerol 3-phosphate -> H+ + Dodecanoate (n-C12:0) + Glycerol 3-phosphate  (periplasm)
   Genes: G_PA14_27160 [PPTS312_22520]

76. Lysophospholipase L1 (2-acylglycerophosphotidate, n-C14:0) (periplasm), EC 3.1.1.5, 3.1.2.-
   H2O + 1-tetradecanoyl-sn-glycerol 3-phosphate -> H+ + Tetradecanoate (n-C14:0) + Glycerol 3-phosphate  (periplasm)
   Genes: G_PA14_27160 [PPTS312_22520]

77. Lysophospholipase L1 (2-acylglycerophosphotidate, n-C14:1) (periplasm), EC 3.1.1.5, 3.1.2.-
   H2O + 1-tetradec-7-enoyl-sn-glycerol 3-phosphate -> H+ + Tetradecenoate (n-C14:1) + Glycerol 3-phosphate  (periplasm)
   Genes: G_PA14_27160 [PPTS312_22520]

78. Lysophospholipase L1 (2-acylglycerophosphotidate, n-C16:0) (periplasm), EC 3.1.1.5, 3.1.2.-
   H2O + 1-hexadecanoyl-sn-glycerol 3-phosphate -> H+ + Hexadecanoate (n-C16:0) + Glycerol 3-phosphate  (periplasm)
   Genes: G_PA14_27160 [PPTS312_22520]

79. Lysophospholipase L1 (2-acylglycerophosphotidate, n-C16:1) (periplasm), EC 3.1.1.5, 3.1.2.-
   H2O + 1-hexadec-9-enoyl-sn-glycerol 3-phosphate -> H+ + Hexadecenoate (n-C16:1) + Glycerol 3-phosphate  (periplasm)
   Genes: G_PA14_27160 [PPTS312_22520]

80. Lysophospholipase L1 (2-acylglycerophosphotidate, n-C18:0) (periplasm), EC 3.1.1.5, 3.1.2.-
   H2O + 1-octadecanoyl-sn-glycerol 3-phosphate -> H+ + Octadecanoate (n-C18:0) + Glycerol 3-phosphate  (periplasm)
   Genes: G_PA14_27160 [PPTS312_22520]

81. Lysophospholipase L1 (2-acylglycerophosphotidate, n-C18:1) (periplasm), EC 3.1.1.5, 3.1.2.-
   H2O + 1-octadec-11-enoyl-sn-glycerol 3-phosphate -> H+ + Octadecenoate (n-C18:1) + Glycerol 3-phosphate  (periplasm)
   Genes: G_PA14_27160 [PPTS312_22520]

82. Lysophospholipase L1 (2-acylglycerophosphoglycerol, n-C12:0) (periplasm), EC 3.1.1.5, 3.1.2.-
   H2O + 1-Acyl-sn-glycero-3-phosphoglycerol (n-C12:0) -> H+ + Dodecanoate (n-C12:0) + Glycerophosphoglycerol  (periplasm)
   Genes: G_PA14_27160 [PPTS312_22520]

83. Lysophospholipase L2 (2-acylglycerophosphoethanolamine, n-C16:0), EC 3.1.1.5
   H2O + 2-Acyl-sn-glycero-3-phosphoethanolamine (n-C16:0) -> H+ + Hexadecanoate (n-C16:0) + Sn-Glycero-3-phosphoethanolamine  (cytosol)
   Genes: G_PA14_21320 [PPTS312_41670]

84. Glycerophosphodiester phosphodiesterase (Glycerophosphoethanolamine), EC 3.1.4.2, 3.1.4.46
   H2O + Sn-Glycero-3-phosphoethanolamine -> H+ + Glycerol 3-phosphate + Ethanolamine  (cytosol)
   Genes: G_PA14_25400 [PPTS312_21030]

85. Lysophospholipase L2 (2-acylglycerophosphoethanolamine, n-C18:0), EC 3.1.1.5
   H2O + 2-Acyl-sn-glycero-3-phosphoethanolamine (n-C18:0) -> H+ + Octadecanoate (n-C18:0) + Sn-Glycero-3-phosphoethanolamine  (cytosol)
   Genes: G_PA14_21320 [PPTS312_41670]

86. Phosphatidylglycerol phosphate phosphatase (periplasm, n-C14:0), EC 3.1.3.27
   H2O + Phosphatidylglycerophosphate (didodecanoyl, n-C12:0) -> Phosphate + Phosphatidylglycerol (didodecanoyl, n-C12:0)  (periplasm)
   Genes: G_PA14_11470 [PPTS312_10100]

87. Cardiolipin synthase (periplasmic, n-C12:0), EC 2.7.8.-
   2 Phosphatidylglycerol (didodecanoyl, n-C12:0) <-> Cardiolipin (tetradodecanoyl, n-C12:0) + Glycerol  (periplasm)
   Genes: G_PA14_71220 [PPTS312_04680] or G_PA14_36690 [PPTS312_27100] or G_PA14_70110 [PPTS312_03830]

88. Cardiolipin hydrolase (periplasm, n-C12:0)
   H2O + Cardiolipin (tetradodecanoyl, n-C12:0) -> H+ + 1,2-didodecanoyl-sn-glycerol 3-phosphate + Phosphatidylglycerol (didodecanoyl, n-C12:0)  (periplasm)

89. Cardiolipin synthase (periplasmic, n-C14:0), EC 2.7.8.-
   2 Phosphatidylglycerol (ditetradecanoyl, n-C14:0) <-> Cardiolipin (tetratetradecanoyl, n-C14:0) + Glycerol  (periplasm)
   Genes: G_PA14_71220 [PPTS312_04680] or G_PA14_36690 [PPTS312_27100] or G_PA14_70110 [PPTS312_03830]

90. Cardiolipin hydrolase (periplasm, n-C14:0)
   H2O + Cardiolipin (tetratetradecanoyl, n-C14:0) -> H+ + 1,2-ditetradecanoyl-sn-glycerol 3-phosphate + Phosphatidylglycerol (ditetradecanoyl, n-C14:0)  (periplasm)

91. Cardiolipin synthase (periplasmic, n-C14:1), EC 2.7.8.-
   2 Phosphatidylglycerol (ditetradec-7-enoyl, n-C14:1) <-> Cardiolipin (tetratetradec-7-enoyl, n-C14:1) + Glycerol  (periplasm)
   Genes: G_PA14_71220 [PPTS312_04680] or G_PA14_36690 [PPTS312_27100] or G_PA14_70110 [PPTS312_03830]

92. Cardiolipin hydrolase (periplasm, n-C14:1)
   H2O + Cardiolipin (tetratetradec-7-enoyl, n-C14:1) -> H+ + 1,2-ditetradec-7-enoyl-sn-glycerol 3-phosphate + Phosphatidylglycerol (ditetradec-7-enoyl, n-C14:1)  (periplasm)

93. Cardiolipin synthase (periplasmic, n-C16:0), EC 2.7.8.-
   2 Phosphatidylglycerol (dihexadecanoyl, n-C16:0) <-> Cardiolipin (tetrahexadecanoyl, n-C16:0) + Glycerol  (periplasm)
   Genes: G_PA14_71220 [PPTS312_04680] or G_PA14_36690 [PPTS312_27100] or G_PA14_70110 [PPTS312_03830]

94. Cardiolipin hydrolase (periplasm, n-C16:0)
   H2O + Cardiolipin (tetrahexadecanoyl, n-C16:0) -> H+ + Phosphatidylglycerol (dihexadecanoyl, n-C16:0) + 1,2-dihexadecanoyl-sn-glycerol 3-phosphate  (periplasm)

95. Phospholipase A2 (phosphatidylglycerol, n-C16:0) (periplasm)
   H2O + Phosphatidylglycerol (dihexadecanoyl, n-C16:0) -> H+ + Hexadecanoate (n-C16:0) + 1-Acyl-sn-glycero-3-phosphoglycerol (n-C16:0)  (periplasm)

96. Lysophospholipase L1 (2-acylglycerophosphoglycerol, n-C16:0) (periplasm), EC 3.1.1.5, 3.1.2.-
   H2O + 1-Acyl-sn-glycero-3-phosphoglycerol (n-C16:0) -> H+ + Hexadecanoate (n-C16:0) + Glycerophosphoglycerol  (periplasm)
   Genes: G_PA14_27160 [PPTS312_22520]

97. Cardiolipin synthase (periplasmic, n-C16:1), EC 2.7.8.-
   2 Phosphatidylglycerol (dihexadec-9-enoyl, n-C16:1) <-> Cardiolipin (tetrahexadec-9-enoyl, n-C16:1) + Glycerol  (periplasm)
   Genes: G_PA14_71220 [PPTS312_04680] or G_PA14_36690 [PPTS312_27100] or G_PA14_70110 [PPTS312_03830]

98. Cardiolipin hydrolase (periplasm, n-C16:1)
   H2O + Cardiolipin (tetrahexadec-9-enoyl, n-C16:1) -> H+ + 1,2-dihexadec-9-enoyl-sn-glycerol 3-phosphate + Phosphatidylglycerol (dihexadec-9-enoyl, n-C16:1)  (periplasm)

99. Cardiolipin synthase (periplasmic, n-C18:0), EC 2.7.8.-
   2 Phosphatidylglycerol (dioctadecanoyl, n-C18:0) <-> Cardiolipin (tetraoctadecanoyl, n-C18:0) + Glycerol  (periplasm)
   Genes: G_PA14_71220 [PPTS312_04680] or G_PA14_36690 [PPTS312_27100] or G_PA14_70110 [PPTS312_03830]

100. Cardiolipin hydrolase (periplasm, n-C18:0)
   H2O + Cardiolipin (tetraoctadecanoyl, n-C18:0) -> H+ + 1,2-dioctadecanoyl-sn-glycerol 3-phosphate + Phosphatidylglycerol (dioctadecanoyl, n-C18:0)  (periplasm)

101. Cardiolipin synthase (periplasmic, n-C18:1), EC 2.7.8.-
   2 Phosphatidylglycerol (dioctadec-11-enoyl, n-C18:1) <-> Cardiolipin (tetraoctadec-11-enoyl, n-C18:1) + Glycerol  (periplasm)
   Genes: G_PA14_71220 [PPTS312_04680] or G_PA14_36690 [PPTS312_27100] or G_PA14_70110 [PPTS312_03830]

102. Cardiolipin hydrolase (periplasm, n-C18:1)
   H2O + Cardiolipin (tetraoctadec-11-enoyl, n-C18:1) -> H+ + 1,2-dioctadec-11-enoyl-sn-glycerol 3-phosphate + Phosphatidylglycerol (dioctadec-11-enoyl, n-C18:1)  (periplasm)

103. Phosphatidylglycerol phosphate phosphatase (periplasm, n-C14:0), EC 3.1.3.27
   H2O + Phosphatidylglycerophosphate (ditetradecanoyl, n-C14:0) -> Phosphate + Phosphatidylglycerol (ditetradecanoyl, n-C14:0)  (periplasm)
   Genes: G_PA14_11470 [PPTS312_10100]

104. Phosphatidylglycerol phosphate phosphatase (periplasm, n-C14:1), EC 3.1.3.27
   H2O + Phosphatidylglycerophosphate (ditetradec-7-enoyl, n-C14:1) -> Phosphate + Phosphatidylglycerol (ditetradec-7-enoyl, n-C14:1)  (periplasm)
   Genes: G_PA14_11470 [PPTS312_10100]

105. Phosphatidylglycerol phosphate phosphatase (periplasm, n-C16:0), EC 3.1.3.27
   H2O + Phosphatidylglycerophosphate (dihexadecanoyl, n-C16:0) -> Phosphate + Phosphatidylglycerol (dihexadecanoyl, n-C16:0)  (periplasm)
   Genes: G_PA14_11470 [PPTS312_10100]

106. Phosphatidylglycerol phosphate phosphatase (periplasm, n-C16:1), EC 3.1.3.27
   H2O + Phosphatidylglycerophosphate (dihexadec-9-enoyl, n-C16:1) -> Phosphate + Phosphatidylglycerol (dihexadec-9-enoyl, n-C16:1)  (periplasm)
   Genes: G_PA14_11470 [PPTS312_10100]

107. Phosphatidylglycerol phosphate phosphatase (periplasm, n-C18:0), EC 3.1.3.27
   H2O + Phosphatidylglycerophosphate (dioctadecanoyl, n-C18:0) -> Phosphate + Phosphatidylglycerol (dioctadecanoyl, n-C18:0)  (periplasm)
   Genes: G_PA14_11470 [PPTS312_10100]

108. Phosphatidylglycerol phosphate phosphatase (periplasm, n-C18:1), EC 3.1.3.27
   H2O + Phosphatidylglycerophosphate (dioctadec-11-enoyl, n-C18:1) -> Phosphate + Phosphatidylglycerol (dioctadec-11-enoyl, n-C18:1)  (periplasm)
   Genes: G_PA14_11470 [PPTS312_10100]

109. Phospholipase A2 (phosphatidylethanolamine, n-C16:0) (periplasm)
   H2O + Phosphatidylethanolamine (dihexadecanoyl, n-C16:0) -> H+ + Hexadecanoate (n-C16:0) + 1-Acyl-sn-glycero-3-phosphoethanolamine (n-C16:0)  (periplasm)

110. Lysophospholipase L1 (2-acylglycerophosphoethanolamine, n-C16:0) (periplasm), EC 3.1.1.5, 3.1.2.-
   H2O + 1-Acyl-sn-glycero-3-phosphoethanolamine (n-C16:0) -> H+ + Hexadecanoate (n-C16:0) + Sn-Glycero-3-phosphoethanolamine  (periplasm)
   Genes: G_PA14_27160 [PPTS312_22520]

111. Phospholipase A2 (phosphatidylethanolamine, n-C18:0) (periplasm)
   H2O + Phosphatidylethanolamine (dioctadecanoyl, n-C18:0) -> H+ + Octadecanoate (n-C18:0) + 1-Acyl-sn-glycero-3-phosphoethanolamine (n-C18:0)  (periplasm)

112. Lysophospholipase L1 (2-acylglycerophosphoethanolamine, n-C18:0) (periplasm), EC 3.1.1.5, 3.1.2.-
   H2O + 1-Acyl-sn-glycero-3-phosphoethanolamine (n-C18:0) -> H+ + Octadecanoate (n-C18:0) + Sn-Glycero-3-phosphoethanolamine  (periplasm)
   Genes: G_PA14_27160 [PPTS312_22520]

113. sn-Glycerol-3-phosphate:NAD+ 2-oxidoreductase, EC 1.1.1.94
   H+ + NADH + Dihydroxyacetone phosphate -> NAD+ + Glycerol 3-phosphate  (cytosol)
   Genes: G_PA14_43640 [PPTS312_38530]

114. Phospholipase A2 (phosphatidylethanolamine, n-C12:0) (periplasm)
   H2O + Phosphatidylethanolamine (didodecanoyl, n-C12:0) -> H+ + Dodecanoate (n-C12:0) + 1-Acyl-sn-glycero-3-phosphoethanolamine (n-C12:0)  (periplasm)

115. Lysophospholipase L1 (2-acylglycerophosphoethanolamine, n-C12:0) (periplasm), EC 3.1.1.5, 3.1.2.-
   H2O + 1-Acyl-sn-glycero-3-phosphoethanolamine (n-C12:0) -> H+ + Dodecanoate (n-C12:0) + Sn-Glycero-3-phosphoethanolamine  (periplasm)
   Genes: G_PA14_27160 [PPTS312_22520]

116. Phospholipase A2 (phosphatidylethanolamine, n-C16:1) (periplasm)
   H2O + Phosphatidylethanolamine (dihexadec-9enoyl, n-C16:1) -> H+ + Hexadecenoate (n-C16:1) + 1-Acyl-sn-glycero-3-phosphoethanolamine (n-C16:1)  (periplasm)

117. Lysophospholipase L1 (2-acylglycerophosphoethanolamine, n-C16:1) (periplasm), EC 3.1.1.5, 3.1.2.-
   H2O + 1-Acyl-sn-glycero-3-phosphoethanolamine (n-C16:1) -> H+ + Hexadecenoate (n-C16:1) + Sn-Glycero-3-phosphoethanolamine  (periplasm)
   Genes: G_PA14_27160 [PPTS312_22520]